Pathway: Amino sugar and nucleotide sugar metabolism - Enterobacter sp. Crenshaw
KEGG pathway entc00520
Organism: Enterobacter sp. Crenshaw (Prokaryotes > Bacteria > Enterobacteria > Enterobacter)
Genes are placed on KEGG's reference pathway by orthology. The organism may not use every step.
Only part of this genome's gene assignments is listed here.
Class: Metabolism > Glycan biosynthesis and metabolism

[UDP-MurNAc biosynthesis, Fru-6P => UDP-MurNAc (module M00995, complete in this genome)]
Step 1: D-Fructose 6-phosphate => D-Glucosamine 6-phosphate. L-Glutamine + D-Fructose 6-phosphate <=> L-Glutamate + D-Glucosamine 6-phosphate (R00768, EC 2.6.1.16). Catalysed by glutamine---fructose-6-phosphate transaminase (isomerizing): glmS (NWV12_21990).
Step 2: D-Glucosamine 6-phosphate <=> alpha-D-Glucosamine 1-phosphate. Reaction R02060.
Step 3: alpha-D-Glucosamine 1-phosphate => N-Acetyl-alpha-D-glucosamine 1-phosphate. Acetyl-CoA + alpha-D-Glucosamine 1-phosphate <=> CoA + N-Acetyl-alpha-D-glucosamine 1-phosphate (R05332, EC 2.3.1.157). Catalysed by bifunctional UDP-N-acetylglucosamine pyrophosphorylase / glucosamine-1-phosphate N-acetyltransferase: glmU (NWV12_21985).
Step 4: N-Acetyl-alpha-D-glucosamine 1-phosphate => UDP-N-acetyl-alpha-D-glucosamine. UTP + N-Acetyl-alpha-D-glucosamine 1-phosphate <=> Diphosphate + UDP-N-acetyl-alpha-D-glucosamine (R00416, EC 2.7.7.23). Catalysed by bifunctional UDP-N-acetylglucosamine pyrophosphorylase / glucosamine-1-phosphate N-acetyltransferase: glmU.
Step 5: UDP-N-acetyl-alpha-D-glucosamine => UDP-N-acetyl-3-(1-carboxyvinyl)-D-glucosamine. Phosphoenolpyruvate + UDP-N-acetyl-alpha-D-glucosamine <=> UDP-N-acetyl-3-(1-carboxyvinyl)-D-glucosamine + Orthophosphate (R00660, EC 2.5.1.7). Catalysed by UDP-N-acetylglucosamine 1-carboxyvinyltransferase: murA (NWV12_19510).
Step 6: UDP-N-acetyl-3-(1-carboxyvinyl)-D-glucosamine => UDP-N-acetylmuramate. Reaction R03191 or R03192.

[UDP-Glc biosynthesis, Glc => UDP-Glc (module M00549, complete in this genome)]
Step 1: alpha-D-Glucose => alpha-D-Glucose 6-phosphate. ATP + alpha-D-Glucose <=> ADP + alpha-D-Glucose 6-phosphate (R01786, EC 2.7.1.2). Catalysed by glucokinase: glk (NWV12_15830).
Step 2: alpha-D-Glucose 6-phosphate <=> D-Glucose 1-phosphate. D-Glucose 1-phosphate <=> alpha-D-Glucose 6-phosphate (R00959, EC 5.4.2.2). Catalysed by phosphoglucomutase: pgm (NWV12_05975).
Step 3: D-Glucose 1-phosphate <=> UDP-glucose. UTP + D-Glucose 1-phosphate <=> Diphosphate + UDP-glucose (R00289, EC 2.7.7.9). Catalysed by UTP--glucose-1-phosphate uridylyltransferase: galU (NWV12_12705), galF (NWV12_14465).

[GDP-Man biosynthesis, Fru-6P => GDP-Man (module M01000, complete in this genome)]
Step 1: D-Fructose 6-phosphate <=> D-Mannose 6-phosphate. Reaction R00772.
Step 2: D-Mannose 6-phosphate <=> D-Mannose 1-phosphate (R01818, EC 5.4.2.8). Catalysed by phosphomannomutase: cpsG (NWV12_14500).
Step 3: D-Mannose 1-phosphate <=> GDP-mannose. GTP + D-Mannose 1-phosphate <=> Diphosphate + GDP-mannose (R00885, EC 2.7.7.13). Catalysed by mannose-1-phosphate guanylyltransferase: cpsB (NWV12_14505).

[Further reactions]
* 1,6-Anhydro-N-acetyl-beta-muramate => N-Acetylmuramic acid 6-phosphate. ATP + 1,6-Anhydro-N-acetyl-beta-muramate + H2O <=> ADP + N-Acetylmuramic acid 6-phosphate (R12755, EC 2.7.1.170). Catalysed by anhydro-N-acetylmuramic acid kinase: anmK (NWV12_09395).
* UDP-glucose => UDP-glucuronate. UDP-glucose + H2O + 2 NAD+ <=> UDP-glucuronate + 2 NADH + 2 H+ (R00286, EC 1.1.1.22). Catalysed by UDPglucose 6-dehydrogenase: ugd (NWV12_14410).
* N-Acetyl-D-glucosamine => N-Acetyl-D-glucosamine 6-phosphate. ATP + N-Acetyl-D-glucosamine <=> ADP + N-Acetyl-D-glucosamine 6-phosphate (R01201, EC 2.7.1.59). Catalysed by N-acetylglucosamine kinase: nagK (NWV12_08225).
* alpha-D-Galactose => alpha-D-Galactose 1-phosphate. ATP + alpha-D-Galactose <=> ADP + alpha-D-Galactose 1-phosphate (R01092, EC 2.7.1.6). Catalysed by galactokinase: galK (NWV12_06220).
* UDP-glucose <=> UDP-alpha-D-galactose (R00291, EC 5.1.3.2). Catalysed by UDP-glucose 4-epimerase: galE (NWV12_06230).
* UDP-N-acetyl-alpha-D-glucosamine <=> UDP-N-acetyl-D-mannosamine (R00420, EC 5.1.3.14). Catalysed by UDP-N-acetylglucosamine 2-epimerase (non-hydrolysing): wecB (NWV12_21235).
* N-Acetyl-D-glucosamine 6-phosphate => D-Glucosamine 6-phosphate. N-Acetyl-D-glucosamine 6-phosphate + H2O <=> D-Glucosamine 6-phosphate + Acetate (R02059, EC 3.5.1.25). Catalysed by N-acetylglucosamine-6-phosphate deacetylase: nagA (NWV12_05920).
* N-Acetyl-D-glucosamine => N-Acetyl-D-glucosamine 6-phosphate. Protein N(pi)-phospho-L-histidine + N-Acetyl-D-glucosamine <=> Protein histidine + N-Acetyl-D-glucosamine 6-phosphate (R05199, EC 2.7.1.193). Catalysed by sugar PTS system EIIA component: crr (NWV12_15965); N-acetylglucosamine PTS system EIICBA or EIICB component: nagE (NWV12_05930).
* Chitobiose => N-Acetyl-D-glucosamine. Chitobiose + H2O <=> 2 N-Acetyl-D-glucosamine (R00022, EC 3.2.1.52). Catalysed by beta-N-acetylhexosaminidase: nagZ (NWV12_08165).
* N-Acetylmuramate => N-Acetylmuramic acid 6-phosphate. N-Acetylmuramate + Protein N(pi)-phospho-L-histidine <=> N-Acetylmuramic acid 6-phosphate + Protein histidine (R08559, EC 2.7.1.192). Catalysed by sugar PTS system EIIA component: crr.
* alpha-D-Glucose 6-phosphate <=> beta-D-Fructose 6-phosphate (R02740, EC 5.3.1.9). Catalysed by glucose-6-phosphate isomerase: pgi (NWV12_01175).
* alpha-D-Glucose 6-phosphate <=> D-Fructose 6-phosphate (R13199, EC 5.3.1.9). Catalysed by glucose-6-phosphate isomerase: pgi.
* D-Glucose 1-phosphate <=> ADP-glucose. ATP + D-Glucose 1-phosphate <=> Diphosphate + ADP-glucose (R00948, EC 2.7.7.27). Catalysed by glucose-1-phosphate adenylyltransferase: glgC (NWV12_20525).
* D-Mannose => D-Mannose 6-phosphate. Protein N(pi)-phospho-L-histidine + D-Mannose <=> Protein histidine + D-Mannose 6-phosphate (R02630, EC 2.7.1.191). Catalysed by mannose PTS system EIIAB component: manX (NWV12_13270); mannose PTS system EIIC component: manY (NWV12_13275); mannose PTS system EIID component: NWV12_13280.
* D-Fructose => D-Fructose 6-phosphate. ATP + D-Fructose <=> ADP + D-Fructose 6-phosphate (R00760, EC 2.7.1.4). Catalysed by fructokinase: NWV12_11435.
* D-Glucose => alpha-D-Glucose 6-phosphate. Protein N(pi)-phospho-L-histidine + D-Glucose <=> Protein histidine + alpha-D-Glucose 6-phosphate (R02738, EC 2.7.1.199). Catalysed by sugar PTS system EIIA component: crr; glucose PTS system EIICB or EIICBA component: ptsG (NWV12_08140).

[Modules complete in this genome]
* UDP-Glc biosynthesis, Glc => UDP-Glc (M00549)
* UDP-Gal biosynthesis, Gal => UDP-Gal (M00554)
* UDP-GlcNAc biosynthesis, prokaryotes, Fru-6P => UDP-GlcNAc (M00909)
* UDP-MurNAc biosynthesis, Fru-6P => UDP-MurNAc (M00995)
* UDP-GlcA/GalA biosynthesis, UDP-Glc => UDP-GlcA => UDP-GalA (M00999)
* GDP-Man biosynthesis, Fru-6P => GDP-Man (M01000)
